Organism: Homo sapiens
Category: Metabolic

Summary
A triglyceride (TG, triacylglycerol, TAG, or triacylglyceride) is an ester derived from glycerol and three fatty acids. Triglycerides are the main constituents of body fat in humans and other animals, as well as vegetable fat. They are also present in the blood to enable the bidirectional transference of adipose fat and blood glucose from the liver, and are a major component of human skin oils. (Wikipedia) De novo biosynthesis of triglycerides is also known as the phosphatidic acid pathway, and it is mainly associated with the liver and adipose tissue. All membrane-localized enzymes are coloured dark green in the image. First, dihydroxyacetone phosphate (or glycerone phosphate) from glycolysis is used by the cytosolic enzyme glycerol-3-phosphate dehydrogenase [NAD(+)] to synthesize sn-glycerol 3-phosphate. Second, the mitochondrial outer membrane enzyme glycerol-3-phosphate acyltransferase esterifies an acyl-group to the sn-1 position of sn-glycerol 3-phosphate to form 1-acyl-sn-glycerol 3-phosphate (lysophosphatidic acid or LPA). The next three steps are localized to the endoplasmic reticulum membrane. The enzyme 1-acyl-sn-glycerol-3-phosphate acyltransferase converts LPA into phosphatidic acid (1,2-diacyl-sn-glycerol 3-phosphate) by esterifying an acyl-group to the sn-2 position of the glycerol backbone. Next, magnesium-dependent phosphatidate phosphatase catalyzes the conversion of phosphatidic acid into diacylglycerol. Last, the enzyme diacylglycerol O-acyltransferase synthesizes triacylglycerol from diacylglycerol and a fatty acyl-CoA.

Reactions
1. NADH + Dihydroxyacetone phosphate + Hydrogen Ion => NAD + Glycerol 3-phosphate; catalyst: Glycerol-3-phosphate dehydrogenase [NAD(+)], cytoplasmic (GPD1)
2. Octanoyl-CoA + Glycerol 3-phosphate => Coenzyme A + LPA(8:0/0:0); catalyst: Glycerol-3-phosphate acyltransferase 1, mitochondrial (GPAM)
3. LPA(8:0/0:0) + Pentadecanoyl-CoA => Coenzyme A + PA(8:0/15:0); catalyst: 1-acyl-sn-glycerol-3-phosphate acyltransferase alpha (AGPAT1)
4. Water + PA(8:0/15:0) => DG(8:0/15:0/0:0) + Phosphate; catalyst: Phosphatidate phosphatase LPIN1 (LPIN1)
5. Lauroyl-CoA + DG(8:0/15:0/0:0) => Coenzyme A + TG(8:0/15:0/12:0); catalyst: Diacylglycerol O-acyltransferase 1 (DGAT1)

Linked pathways
Glycolysis via Dihydroxyacetone phosphate

Proteins
Glycerol-3-phosphate acyltransferase 1, mitochondrial (GPAM, Q9HCL2); Glycerol-3-phosphate dehydrogenase [NAD(+)], cytoplasmic (GPD1, P21695); 1-acyl-sn-glycerol-3-phosphate acyltransferase alpha (AGPAT1, Q99943); Diacylglycerol O-acyltransferase 1 (DGAT1, O75907); Phosphatidate phosphatase LPIN1 (LPIN1, Q14693)

Metabolites
Coenzyme A; DG(8:0/15:0/0:0); Dihydroxyacetone phosphate; Glycerol 3-phosphate; Hydrogen Ion; LPA(8:0/0:0); Lauroyl-CoA; NAD; NADH; Octanoyl-CoA; PA(8:0/15:0); Pentadecanoyl-CoA; Phosphate; TG(8:0/15:0/12:0); Water

References
PMID 18238778, PMID 21873652, PMID 16214399, PMID 8944226, PMID 24549054, PMID 7772607, PMID 14702039, PMID 17974005

Pathway: De Novo Triacylglycerol Biosynthesis TG(8:0/15:0/12:0) (SMP0026734, PW027609)